One subsystem of EMBL GEMs Paenibacillus antibioticophila GD11, a genome-scale metabolic model of Paenibacillus antibioticophila GD11: 3 reactions and 3 genes.
The model file names no subsystems; reactions are grouped by the subsystem or pathway that their identifiers have in BiGG, VMH, KEGG or MetaCyc, so a group may be only a fragment of its pathway.

1. Alcohol dehydrogenase  glycerol  NADP, EC 1.1.1.72
   D-Glyceraldehyde + H+ + NADPH → Glycerol + NADP+  (cytosol)
   Genes: WP_044481360.1

2. Dihydroxyacetone kinase, EC 2.7.1.29
   ATP + Dihydroxyacetone → ADP + Dihydroxyacetone phosphate + H+  (cytosol)
   Genes: WP_044480664.1

3. D-Glyceraldehyde dehydrogenase, EC 1.2.1.3
   D-Glyceraldehyde + H2O + NAD+ → (R)-Glycerate + 2 H+ + NADH  (cytosol)
   Genes: WP_071784212.1

Genes: WP_044481360.1, WP_044480664.1, WP_071784212.1

Subsystem: Glycerolipid metabolism